One subsystem of Model Exported from COBRA Toolbox (emilpaulitz/PCM), a genome-scale metabolic model of an organism or community that the file does not name: 33 reactions and 49 genes.

1. carbamoyl-phosphate:L-aspartate carbamoyltransferase, EC 2.1.3.2
   Aspartate + Carbamoyl phosphate => Orthophosphate + H+, proton + N-Carbamoyl-L-aspartate  (chloroplast)
   Genes: lcl_NC_015448.3_prot_NP_001333708.1_163

2. ATP:dTDP phosphotransferase, EC 2.7.4.6
   Adenosine 5-triphosphate + H+, proton + dTDP <=> Adenosine 5-diphosphate + dTTP  (chloroplast)
   Genes: LOC101244761 or LOC101262221

3. ATP:UMP phosphotransferase, EC 2.7.4.14, 2.7.4.22
   Adenosine 5-triphosphate + Uridine 5-phosphate <=> Adenosine 5-diphosphate + Uridine diphosphate  (chloroplast)
   Genes: LOC101267587

4. ATP:dCDP phosphotransferase, EC 2.7.4.6
   Adenosine 5-triphosphate + H+, proton + dCDP <=> Adenosine 5-diphosphate + dCTP  (chloroplast)
   Genes: LOC101244761 or LOC101262221

5. ATP:dUDP phosphotransferase, EC 2.7.4.6
   Adenosine 5-triphosphate + dUDP <=> Adenosine 5-diphosphate + dUTP  (chloroplast)
   Genes: LOC101244761 or LOC101262221

6. ATP:CMP phosphotransferase, EC 2.7.4.14, 2.7.4.25
   Adenosine 5-triphosphate + Cytidine 5-monophosphate <=> Adenosine 5-diphosphate + CDP  (chloroplast)
   Note: Imported from aragem model, gpr from Uniprot

7. ATP:CDP phosphotransferase, EC 2.7.4.6
   Adenosine 5-triphosphate + CDP => Adenosine 5-diphosphate + Cytidine triphosphate  (chloroplast)
   Genes: LOC101244761 or LOC101262221

8. dUTP nucleotidohydrolase, EC 3.6.1.39
   H2O, water + dUTP => Orthophosphate + H+, proton + dUDP  (chloroplast)
   Genes: lcl_NC_007898.3_prot_YP_008563092.1_26 or lcl_NC_007898.3_prot_YP_008563095.1_29 or lcl_NC_015438.3_prot_XP_010323448.1_1879 or lcl_NC_015438.3_prot_XP_010323450.1_1878 or lcl_NC_015438.3_prot_XP_010323455.1_1877 or lcl_NC_015438.3_prot_XP_025887007.1_1876 or lcl_NC_015439.3_prot_NP_001234143.2_3175 or lcl_NC_015440.3_prot_NP_001316890.1_3193 or lcl_NC_015440.3_prot_XP_004234177.1_295 or lcl_NC_015441.3_prot_NP_001234196.2_3013 or lcl_NC_015441.3_prot_XP_004236627.1_869 or lcl_NC_015441.3_prot_XP_004237370.1_1735 or lcl_NC_015441.3_prot_XP_010319735.1_1734 or lcl_NC_015441.3_prot_XP_010319736.1_1733 or lcl_NC_015443.3_prot_NP_001333057.1_1722 or lcl_NC_015444.3_prot_XP_004243266.1_1934 or lcl_NC_015444.3_prot_XP_004243994.1_2691 or lcl_NC_015444.3_prot_XP_010323671.1_1935 or lcl_NC_015445.3_prot_XP_004245935.1_1841 or lcl_NC_015446.3_prot_XP_004246415.1_682 or lcl_NC_015446.3_prot_XP_010325843.1_681 or lcl_NC_015447.3_prot_XP_004248139.1_471 or lcl_NC_015447.3_prot_XP_004248543.1_767 or lcl_NC_015449.3_prot_NP_001332862.1_1406
   Note: Evidence and GPR from Uniprot or BRENDA

9. 5,6-Dihydrouracil:NADP+ oxidoreductase, EC 1.3.1.2
   Nicotinamide adenine dinucleotide phosphate + 5,6-Dihydrouracil <=> Nicotinamide adenine dinucleotide phosphate - reduced + H+, proton + Uracil  (chloroplast)
   Genes: lcl_NC_015440.3_prot_NP_001234738.1_2037

10. 5,6-Dihydrothymine:NADP+ oxidoreductase, EC 1.3.1.2
   Nicotinamide adenine dinucleotide phosphate + (R)-5,6-Dihydrothymine <=> Nicotinamide adenine dinucleotide phosphate - reduced + H+, proton + Thymine  (chloroplast)
   Genes: lcl_NC_015440.3_prot_NP_001234738.1_2037

11. (S)-dihydroorotate amidohydrolase, EC 3.5.2.3
   H2O, water + (S)-Dihydroorotate <=> 2 H+, proton + N-Carbamoyl-L-aspartate  (chloroplast)
   Genes: LOC101249602

12. 5,10-methylenetetrahydrofolate,NADPH:dUMP C-methyltransferase, EC 2.1.1.148
   Nicotinamide adenine dinucleotide phosphate - reduced + H+, proton + 5,10-Methylenetetrahydrofolate + dUMP => Nicotinamide adenine dinucleotide phosphate + 5,6,7,8-Tetrahydrofolate + dTMP  (chloroplast)
   Genes: lcl_NC_015443.3_prot_XP_004240399.1_131
   Note: Evidence and GPR from Uniprot or BRENDA

13. dUTP nucleotidohydrolase, EC 3.6.1.23
   H2O, water + H+, proton + dUTP => Diphosphate, Pyrophosphate + dUMP  (chloroplast)
   Genes: unknown gene
   Note: Evidence and GPR from Uniprot or BRENDA

14. UMP:diphosphate phospho-alpha-D-ribosyltransferase, EC 2.4.2.9
   Diphosphate, Pyrophosphate + Uridine 5-phosphate <=> Uracil + 5-Phosphoribosyl 1-pyrophosphate  (chloroplast)
   Genes: LOC101256028

15. orotidine-5'-phosphate:diphosphate phospho-alpha-D-ribosyl-transferase, EC 2.4.2.10
   Diphosphate, Pyrophosphate + Orotidine 5'-phosphate <=> 2 H+, proton + 5-Phosphoribosyl 1-pyrophosphate + Orotate  (chloroplast)
   Genes: Potri.003G198500 or Potri.001G026300
   Note: Evidence and GPR from Uniprot or BRENDA

16. 3-ureidopropanoate amidohydrolase, EC 3.5.1.6
   H2O, water + H+, proton + 3-Ureidopropionate => CO2, carbon dioxide + Ammonia + beta-Alanine  (chloroplast)
   Genes: unknown gene
   Note: Evidence and GPR from Uniprot or BRENDA

17. cytidine aminohydrolase, EC 3.5.4.5
   H2O, water + H+, proton + Cytidine => Ammonia + Uridine  (chloroplast)
   Genes: Potri.006G150600 or Potri.018G066400
   Note: Evidence and GPR from Uniprot or BRENDA

18. ATP:uridine 5'-phosphotransferase, EC 2.7.1.213, 2.7.1.48
   Adenosine 5-triphosphate + Uridine => Adenosine 5-diphosphate + H+, proton + Uridine 5-phosphate  (chloroplast)
   Genes: lcl_NC_015443.3_prot_NP_001333057.1_1722
   Note: Imported from aragem model, gpr from Uniprot

19. UTP:formate 2'-oxidoreductase, EC 1.1.98.6
   Formate + Uridine triphosphate + H+, proton => H2O, water + CO2, carbon dioxide + dUTP  (chloroplast)
   Note: Evidence and GPR from Uniprot or BRENDA

20. cytidine-5'-monophosphate phosphohydrolase, EC 3.1.3.5, 3.1.3.91
   H2O, water + Cytidine 5-monophosphate => Orthophosphate + Cytidine  (chloroplast)
   Genes: lcl_NC_015449.3_prot_XP_010314733.1_2339
   Note: Evidence and GPR from Uniprot or BRENDA

21. ATP:cytidine 5'-phosphotransferase, EC 2.7.1.213, 2.7.1.48
   Adenosine 5-triphosphate + Cytidine => Adenosine 5-diphosphate + Cytidine 5-monophosphate + H+, proton  (chloroplast)
   Genes: lcl_NC_015443.3_prot_NP_001333057.1_1722
   Note: Imported from aragem model, gpr from Uniprot

22. ATP:pseudouridine 5'-phosphotransferase, EC 2.7.1.83
   Adenosine 5-triphosphate + H+, proton + Pseudouridine => Adenosine 5-diphosphate + Pseudouridine 5'-phosphate  (chloroplast)
   Genes: Potri.004G151600 or Potri.004G152100
   Note: Evidence and GPR from Uniprot or BRENDA

23. uracil hydro-lyase (adding D-ribose 5-phosphate;pseudouridine-5'-phosphate-forming), EC 4.2.1.70
   2 H+, proton + Uracil + D-Ribose 5-phosphate <=> H2O, water + Pseudouridine 5'-phosphate  (chloroplast)
   Genes: Potri.013G154200 or Potri.009G048600 or Potri.002G014366 or Potri.005G199300 or Potri.002G014432 or Potri.005G247000 or Potri.001G254001
   Note: Evidence and GPR from Uniprot or BRENDA

24. uridine 5'-monophosphate phosphohydrolase, EC 3.1.3.5
   H2O, water + Uridine 5-phosphate => Orthophosphate + Uridine  (chloroplast)
   Genes: lcl_NC_015449.3_prot_XP_010314733.1_2339
   Note: Evidence and GPR from Uniprot or BRENDA

25. GTP:uridine 5'-phosphotransferase, EC 2.7.1.48
   Guanosine triphosphate + Uridine => Guanosine diphosphate + H+, proton + Uridine 5-phosphate  (chloroplast)
   Genes: lcl_NC_015443.3_prot_NP_001333057.1_1722
   Note: Imported from aragem model, gpr from Uniprot

26. deoxycytidine aminohydrolase, EC 3.5.4.5
   H2O, water + H+, proton + Deoxycytidine => Ammonia + Deoxyuridine  (chloroplast)
   Genes: Potri.006G150600 or Potri.018G066400
   Note: Evidence and GPR from Uniprot or BRENDA

27. dCMP aminohydrolase, EC 3.5.4.12
   H2O, water + H+, proton + dCMP => Ammonia + dUMP  (chloroplast)
   Genes: Potri.012G097800 or Potri.015G096400
   Note: Evidence and GPR from Uniprot or BRENDA

28. 5,6-dihydrouracil amidohydrolase, EC 3.5.2.2
   H2O, water + 5,6-Dihydrouracil <=> 3-Ureidopropionate  (chloroplast)
   Genes: unknown gene
   Note: Evidence and GPR from Uniprot or BRENDA

29. dCTP aminohydrolase, EC 3.5.4.13
   H2O, water + dCTP => Ammonia + 3 H+, proton + dUTP  (chloroplast)
   Note: Evidence and GPR from Uniprot or BRENDA

30. GTP:cytidine 5'-phosphotransferase, EC 2.7.1.48
   Guanosine triphosphate + Cytidine => Guanosine diphosphate + Cytidine 5-monophosphate + H+, proton  (chloroplast)
   Genes: lcl_NC_015443.3_prot_NP_001333057.1_1722
   Note: Imported from aragem model, gpr from Uniprot

31. ATP:UDP phosphotransferase, EC 2.7.4.6
   Adenosine 5-triphosphate + Uridine diphosphate => Adenosine 5-diphosphate + Uridine triphosphate  (chloroplast)
   Genes: LOC101244761 or LOC101262221

32. (S)-dihydroorotate:quinone oxidoreductase, EC 1.3.5.2
   Quinone + (S)-Dihydroorotate => Hydroquinone + Orotate  (chloroplast)
   Genes: lcl_NC_015438.3_prot_XP_004228528.1_371
   Note: Evidence and GPR from Uniprot or BRENDA

33. orotidine-5'-phosphate carboxy-lyase (UMP-forming), EC 4.1.1.23
   Orotidine 5'-phosphate => CO2, carbon dioxide + 2 H+, proton + Uridine 5-phosphate  (chloroplast)
   Genes: Potri.003G198500 or Potri.001G026300
   Note: Evidence and GPR from Uniprot or BRENDA

Subsystem: Pyrimidine metabolism